Generated from BioCyc Pathway/Genome Database (SystemsBioinformatics/pub-data): PWY-5686, PWY0-162, PWY-7211
Organism: Pseudomonas putida KT2440
5 reactions and 6 genes.

- (S)-dihydroorotate [CCO-IN] + ubiquinone-8 [CCO-OUT-CCO-IN] => orotate [CCO-IN] + ubiquinol-8 [CCO-OUT-CCO-IN]. DIHYDROOROTATE-DEHYDROGENASE-RXN-DI-H-OROTATE/UBIQUINONE-8//OROTATE/CPD-9956.44. (EC 1.3.5.2), encoded by PP_2095. BIOCYC: DIHYDROOROTATE-DEHYDROGENASE-RXN
- orotate + 5-phospho-alpha-D-ribose 1-diphosphate => orotidine 5'-phosphate + diphosphate in the CCO-CYTOSOL. Orotidine-5'-phosphate:pyrophosphate phosphoribosyltransferase (EC 2.4.2.10), encoded by PP_5291. BIOCYC: OROPRIBTRANS-RXN
- orotidine 5'-phosphate + H+ => UMP + CO2 in the CCO-CYTOSOL. Orotidine-5'-phosphate carboxy-lyase (EC 4.1.1.23), encoded by PP_1815. BIOCYC: OROTPDECARB-RXN
- L-aspartate + carbamoyl phosphate => N-carbamoyl-L-aspartate + phosphate + H+ in the CCO-CYTOSOL. Carbamoyl-phosphate:L-aspartate carbamoyltransferase (EC 2.1.3.2), encoded by PP_4998. BIOCYC: ASPCARBTRANS-RXN
- N-carbamoyl-L-aspartate + H+ => (S)-dihydroorotate + H2O in the CCO-CYTOSOL. (S)-Dihydroorotate amidohydrolase (EC 3.5.2.3), encoded by (PP_1086) or (PP_4999). BIOCYC: DIHYDROOROT-RXN